One subsystem of iMM904_NADcorrected_1127_FTHFLm_YPD (tlawrence3/Tasmanian-Devil), a genome-scale metabolic model of Saccharomyces cerevisiae S288C: 8 reactions and 8 genes.

reaction | equation | compartment | EC | gene rule | PMID
5 aminolevulinate synthase | Glycine + H + Succinyl_CoA => 5 Amino 4 oxopentanoate + CO2 + Coenzyme_A | mitochondrion | 2.3.1.37 | HEM1 [YDR232W] | -
porphobilinogen synthase | 2 5 Amino 4 oxopentanoate => 2 H2O + H + Porphobilinogen | cytoplasm | 4.2.1.24 | HEM2 [YGL040C] | -
hydroxymethylbilane synthase | H2O + 4 Porphobilinogen => Hydroxymethylbilane + 4 Ammonium | cytoplasm | 2.5.1.61, 4.3.1.8 | HEM3 [YDL205C] | -
uroporphyrinogen III synthase | Hydroxymethylbilane => H2O + Uroporphyrinogen_III | cytoplasm | 4.2.1.75 | HEM4 [YOR278W] | -
uroporphyrinogen decarboxylase uroporphyrinogen III | 4 H + Uroporphyrinogen_III => 4 CO2 + Coproporphyrinogen_III | cytoplasm | 4.1.1.37 | HEM12 [YDR047W] | -
coproporphyrinogen oxidase O2 required | Coproporphyrinogen_III + 2 H + O2 => 2 CO2 + 2 H2O + Protoporphyrinogen_IX | cytoplasm | 1.3.3.3 | HEM13 [YDR044W] | -
protoporphyrinogen oxidase mitochondrial | 3 O2 + 2 Protoporphyrinogen_IX => 6 H2O + 2 Protoporphyrin | mitochondrion | 1.3.3.4 | HEM14 [YER014W] | -
Ferrochelatase mitochondrial | Fe2 + Protoporphyrin => 2 H + Protoheme | mitochondrion | 4.99.1.1 | HEM15 [YOR176W] | -

Genes: HEM1, HEM13, HEM15, HEM3, HEM2, HEM14, HEM4, HEM12

Subsystem: Porphyrin and Chlorophyll Metabolism